Genome-scale model of Yarrowia lipolytica W29 (yhong075-sketch/iyali26_gem): Ubiquinone and other terpenoid-quinone biosynthesis
Organism: Yarrowia lipolytica
9 reactions and 8 genes.

reaction | equation | compartment | EC | gene rule | PMID
2-nonaprenyl-6-methoxy-1,4-benzoquinone methyltransferase | 2-nonaprenyl-6-methoxy-1,4-benzoquinone + S-adenosyl-L-methionine -> 2-nonaprenyl-3-methyl-6-methoxy-1,4-benzoquinone + S-adenosyl-L-homocysteine | mitochondria | 2.1.1.201 | YALI1_C25352g | -
2-nonaprenyl-3-methyl-6-methoxy-1,4-benzoquinone hydroxylase | NADH + 2-nonaprenyl-3-methyl-6-methoxy-1,4-benzoquinone + oxygen -> H2O + NAD + 3-demethylubiquinone-9 | mitochondria | 1.14.13.253 | YALI1_E18269g and YALI1_F34675g | -
3-demethylubiquinone-9 3-O-methyltransferase | S-adenosyl-L-methionine + 3-demethylubiquinone-9 -> ubiquinone-9 + S-adenosyl-L-homocysteine | mitochondria | 2.1.1.64 | YALI1_B20835g | -
2-methoxy-6-(all-trans-nonaprenyl)phenol monooxygenase | 2-methoxy-6-(all-trans-nonaprenyl)phenol + oxygen -> H2O + 2-nonaprenyl-6-methoxy-1,4-benzoquinone | mitochondria | - | - | -
nonaprenyl 4-hydroxybenzoate hydroxylase | nonaprenyl 4-hydroxybenzoate + 0.5 oxygen -> H+_p+1 + 3-nonaprenyl-4,5-dihydroxybenzoate | mitochondria | - | YALI1_A08781g and YALI1_B20527g | -
3-nonaprenyl-4-hydroxy-5-methoxybenzoate decarboxylase | H+_p+1 + 3-nonaprenyl-4-hydroxy-5-methoxybenzoate -> CO2 + 2-methoxy-6-(all-trans-nonaprenyl)phenol | mitochondria | - | COBRAProtein29 | -
4-hydroxybenzoate formation | H2O + 4-hydroxybenzoyl-CoA + 4 H+_p+1 -> CoA + 4-hydroxybenzoate | mitochondria | 3.1.2.23 | - | -
4-hydroxybenzoate nonaprenyltransferase | 4-hydroxybenzoate + nonaprenyl diphosphate -> diphosphate + nonaprenyl 4-hydroxybenzoate | mitochondria | 2.5.1.39 | YALI1_F08349g | -
SAM:3-nonaprenyl-4,5-dihydroxybenzoate O-methyltransferase | S-adenosyl-L-methionine + 3-nonaprenyl-4,5-dihydroxybenzoate -> S-adenosyl-L-homocysteine + 3-nonaprenyl-4-hydroxy-5-methoxybenzoate | mitochondria | 2.1.1.114 | YALI1_B20835g | -

Genes: YALI1_C25352g, YALI1_A08781g, YALI1_B20527g, COBRAProtein29, YALI1_B20835g, YALI1_F08349g, YALI1_E18269g, YALI1_F34675g